One subsystem of AGORA2 Salmonella enterica subsp salamae str 3588 07, a genome-scale metabolic model of Salmonella enterica subsp salamae str 3588 07, version 2.01: 22 reactions and 22 genes.

1. S-Adenosyl-L-methionine:zymosterol C-methyltransferase
   S-Adenosyl-L-methionine + zymosterol <-> S-Adenosyl-L-homocysteine + Fecosterol + proton  (cytosol)
   Genes: WP_000816244.1 or SASAL_RS16385

2. S-Adenosyl-L-methionine: Cycloartenol Methyltransferase
   S-Adenosyl-L-methionine + Cycloartenol <-> 24-Methylenecycloartanol + S-Adenosyl-L-homocysteine + proton  (cytosol)
   Genes: SASAL_RS16385 or WP_000816244.1

3. S-Adenosyl-L-methionine:cytochrome-c-L-lysine N6-methyltransferase
   Protein N6,N6-dimethyl-L-lysine + S-Adenosyl-L-methionine <-> Protein N6,N6,N6-trimethyl-L-lysine + S-Adenosyl-L-homocysteine  (cytosol)
   Genes: SASAL_RS19360

4. S-Adenosyl-L-methionine:calmodulin-L-lysine N6-methyltransferase
   S-Adenosyl-L-methionine + Calmodulin L-lysine <-> S-Adenosyl-L-homocysteine + Calmodulin N6-methyl-L-lysine + proton  (cytosol)
   Genes: SASAL_RS19360

5. S-adenosyl-L-methionine:16-methoxy-2,3-dihydro-3-hydroxytabersonine N-methyltransferase
   16-Methoxy-2,3-dihydro-3-hydroxytabersonine + S-Adenosyl-L-methionine <-> S-Adenosyl-L-homocysteine + Deacetoxyvindoline + proton  (cytosol)
   Genes: WP_000043000.1 or SASAL_RS06810

6. S-Adenosyl-L-methionine:5,7,4-trihydroxyflavone 4-O-methyltransferase
   S-Adenosyl-L-methionine + Apigenin <-> Acacetin + S-Adenosyl-L-homocysteine + proton  (cytosol)
   Genes: WP_000098880.1 or SASAL_RS24155

7. hydroxycinnamoyl-CoA:anthocyanidin 3,5-diglucoside 5-O-glucoside-6-O-hydroxycinnamoyltransferase
   Caffeoyl-CoA + Pelargonidin 3,5-di-beta-D-glucoside <-> Coenzyme A + proton + Pelargonidin 3-glucoside 5-caffeoylglucoside  (cytosol)
   Genes: SASAL_RS11560

8. hydroxycinnamoyl-CoA:anthocyanidin 3,5-diglucoside 5-O-glucoside-6-O-hydroxycinnamoyltransferase
   Caffeoyl-CoA + Delphinidin 3,5-diglucoside <-> Coenzyme A + Delphinidin 3-glucoside 5-caffoyl-glucoside + proton  (cytosol)
   Genes: SASAL_RS11560

9. hydroxycinnamoyl-CoA:anthocyanidin 3,5-diglucoside 5-O-glucoside-6-O-hydroxycinnamoyltransferase
   4-coumaroyl-CoA(4-) + Pelargonidin 3,5-di-beta-D-glucoside <-> Pelargonidin 3-O-beta-D-glucoside 5-O-(6-coumaroyl-beta-D-glucoside) + Coenzyme A  (cytosol)
   Genes: SASAL_RS11560

10. hydroxycinnamoyl-CoA:anthocyanidin 3,5-diglucoside 5-O-glucoside-6-O-hydroxycinnamoyltransferase
   4-coumaroyl-CoA(4-) + Delphinidin 3,5-diglucoside <-> Delphinidin 3-O-beta-D-glucoside 5-O-(6-coumaroyl-beta-D-glucoside) + Coenzyme A  (cytosol)
   Genes: SASAL_RS11560

11. hydroxycinnamoyl-CoA:anthocyanidin 3,5-diglucoside 5-O-glucoside-6-O-hydroxycinnamoyltransferase
   Caffeoyl-CoA + Cyanin <-> Cyanidin 3-glucoside 5-caffeoylglucoside + Coenzyme A + proton  (cytosol)
   Genes: SASAL_RS11560

12. hydroxycinnamoyl-CoA:anthocyanidin 3,5-diglucoside 5-O-glucoside-6-O-hydroxycinnamoyltransferase
   4-coumaroyl-CoA(4-) + Cyanin <-> Cyanidin 3-O-beta-D-glucoside 5-O-(6-coumaroyl-beta-D-glucoside) + Coenzyme A  (cytosol)
   Genes: SASAL_RS11560

13. Kievitone-hydrate hydro-lyase
   Kievitone hydrate <-> Water + Kievitone  (cytosol)
   Genes: SASAL_RS27980 or SASAL_RS22460

14. 4-Methylumbelliferyl-acetate acylhydrolase
   4-Methylumbelliferyl acetate + Water <-> Acetate + proton + Hymecromone  (cytosol)
   Genes: SASAL_RS05295 or WP_000801768.1

15. Malonyl-CoA:anthranilate N-malonyltransferase
   anthranilate + Malonyl-CoA <-> Coenzyme A + N-Malonylanthranilate  (cytosol)
   Genes: SASAL_RS06645 or WP_001186673.1

16. (R)-mandelate:NAD+ 2-oxidoreductase
   Nicotinamide adenine dinucleotide + (R)-Mandelate <-> Benzoylformate + proton + Nicotinamide adenine dinucleotide - reduced  (cytosol)
   Genes: SASAL_RS13105 or WP_001289149.1 or WP_000799941.1

17. quercetin:oxygen 2,3-oxidoreductase (decyclizing)
   O2 + Quercetin <-> 2-Protocatechoylphloroglucinolcarboxylate + carbon monoxide  (cytosol)
   Genes: WP_000809974.1 or WP_000639791.1

18. (R)-(+)-Citronellal:NAD+ Oxidoreductase
   Water + Nicotinamide adenine dinucleotide + (R)-(+)-Citronellal <-> Citronellate + 2 proton + Nicotinamide adenine dinucleotide - reduced  (cytosol)
   Genes: WP_000799941.1 or WP_001289149.1 or SASAL_RS13105

19. (S)-(-)-Citronellal:NAD+ Oxidoreductase
   Water + Nicotinamide adenine dinucleotide + (S)-3,7-Dimethyloct-6-enal <-> Citronellate + 2 proton + Nicotinamide adenine dinucleotide - reduced  (cytosol)
   Genes: WP_000799941.1 or SASAL_RS13105 or WP_001289149.1

20. UDPglucose:trans-cinnamate beta-D-glucosyltransferase
   trans-Cinnamate + UDPglucose <-> trans-Cinnamoyl beta-D-glucoside + UDP  (cytosol)
   Genes: WP_000183615.1

21. violaxanthin-neoxanthin isomerase (epoxide-opening)
   Violaxanthin <-> Neoxanthin  (cytosol)
   Genes: SASAL_RS07760 or SASAL_RS03535

22. violaxanthin-neoxanthin isomerase (epoxide-opening)
   9-cis-Neoxanthin <-> 9-cis-Violaxanthin  (cytosol)
   Genes: SASAL_RS07760 or SASAL_RS03535

Genes: WP_000816244.1, SASAL_RS16385, SASAL_RS19360, SASAL_RS11560, SASAL_RS27980, SASAL_RS22460, SASAL_RS05295, WP_000801768.1, SASAL_RS06645, WP_001186673.1, WP_000043000.1, SASAL_RS06810, SASAL_RS13105, WP_001289149.1, WP_000799941.1, WP_000809974.1, WP_000639791.1, WP_000098880.1, SASAL_RS24155, WP_000183615.1, SASAL_RS07760, SASAL_RS03535

Subsystem: Flavonoid, isoflavonoid, and polyphenol metabolism